One subsystem of AGORA2 Lachnospira nov ERR1203977, a genome-scale metabolic model of Lachnospira nov ERR1203977, version 2.01: 7 reactions and 9 genes.
Reactions are grouped by the subsystem they have in other AGORA2 strains.

- D-Fructose 1-phosphate <-> Dihydroxyacetone phosphate + D-Glyceraldehyde in the cytoplasm. D-Fructose 1-Phosphate D-Glyceraldehyde-3-Phosphate-Lyase (EC 4.1.2.13), encoded by ERR1203977.contigs.RAST.CDS.2411.
- L-Rhamnulose 1-phosphate <-> Dihydroxyacetone phosphate + (S)-lactaldehyde in the cytoplasm. Rhamnulose-1-phosphate aldolase (EC 4.1.2.19), encoded by ERR1203977.contigs.RAST.CDS.168.
- GDP-4-dehydro-6-deoxy-alpha-D-mannose(2-) + proton + Nicotinamide adenine dinucleotide phosphate - reduced -> GDP-L-fucose(2-) + Nicotinamide adenine dinucleotide phosphate in the cytoplasm. GDP-L-Fucose Synthase (EC 1.1.1.271), encoded by ERR1203977.contigs.RAST.CDS.2014.
- GDP + proton + D-Mannose 1-phosphate -> GDP-alpha-D-mannose(2-) + hydrogenphosphate in the cytoplasm. Mannose-1-Phosphate Guanylyltransferase (GDP) (EC 2.7.7.22), encoded by ERR1203977.contigs.RAST.CDS.519.
- D-Mannose 6-phosphate <-> D-Fructose 6-phosphate in the cytoplasm. Mannose-6-Phosphate Isomerase (EC 5.3.1.8), encoded by ERR1203977.contigs.RAST.CDS.2015 or ERR1203977.contigs.RAST.CDS.2039 or ERR1203977.contigs.RAST.CDS.94.
- L-Rhamnose <-> L-Rhamnulose in the cytoplasm. L-rhamnose isomerase (EC 5.3.1.14), encoded by ERR1203977.contigs.RAST.CDS.167.
- ATP + L-Rhamnulose -> ADP + proton + L-Rhamnulose 1-phosphate in the cytoplasm. rhamnulokinase (EC 2.7.1.5), encoded by ERR1203977.contigs.RAST.CDS.166.

Subsystem: Fructose and mannose metabolism